Lipopolysaccharide biosynthesis in Escherichia coli P0304816 5
Subsystem of AGORA2 Escherichia coli P0304816 5, a genome-scale metabolic model of Escherichia coli P0304816 5, version 2.01. It holds 30 reactions and 22 genes.

1. 3-deoxy-D-manno-octulosonic-acid 8-phosphate synthease, reversible, EC 2.5.1.55
   D-Arabinose 5-phosphate + H2O + Phosphoenolpyruvate <=> 3-Deoxy-D-manno-octulosonate 8-phosphate + phosphate  (cytosol)
   Genes: ECP03048165_RS09095

2. 3-deoxy-manno-octulosonate-8-phosphatase, EC 3.1.3.45
   H2O + 3-Deoxy-D-manno-octulosonate 8-phosphate => 3-Deoxy-D-manno-2-octulosonate + phosphate  (cytosol)
   Genes: ECP03048165_RS19970

3. 3-deoxy-manno-octulosonate cytidylyltransferase, EC 2.7.7.38
   CTP + 3-Deoxy-D-manno-2-octulosonate => CMP-3-deoxy-D-manno-octulosonate + Diphosphate  (cytosol)
   Genes: ECP03048165_RS06945

4. 3-deoxy-D-manno-octulosonic acid transferase, EC 2.4.99.13
   CMP-3-deoxy-D-manno-octulosonate + KDO-lipid IV(A) <=> CMP + H+ + KDO(2)-lipid IV(A)  (cytosol)

5. Endotoxin Synthesis (lauroyl transferase), EC 2.3.1.-
   Dodecanoyl-ACP (n-C12:0ACP) + KDO(2)-lipid IV(A) => acyl carrier protein + KDO(2)-lipid IV(A) with laurate  (cytosol)
   Genes: ECP03048165_RS12610 or ECP03048165_RS15145 or ECP03048165_RS08105

6. Endotoxin Synthesis (myristoyl transferase), EC 2.3.1.-
   KDO(2)-lipid IV(A) with laurate + Myristoyl-ACP (n-C14:0ACP) => acyl carrier protein + KDO(2)-lipid (A)  (cytosol)

7. heptosyltransferase I (LPS core synthesis), EC 2.4.1.-
   ADP-L-glycero-D-manno-heptose + KDO(2)-lipid (A) => ADP + H+ + heptosyl-kdo2-lipidA  (cytosol)
   Genes: ECP03048165_RS21965

8. heptosyltransferase II (LPS core synthesis), EC 2.4.1.-
   ADP-L-glycero-D-manno-heptose + heptosyl-kdo2-lipidA => ADP + H+ + heptosyl-heptosyl-kdo2-lipidA  (cytosol)
   Genes: ECP03048165_RS21960

9. LPS heptose kinase I (LPS core synthesis), EC 2.7.1.166
   ATP + heptosyl-heptosyl-kdo2-lipidA => ADP + H+ + phospho-heptosyl-heptosyl-kdo2-lipidA  (cytosol)
   Genes: ECP03048165_RS21995

10. heptosyltransferase III (LPS core synthesis), EC 2.4.1.-
   ADP-L-glycero-D-manno-heptose + phospho-heptosyl-heptosyl-kdo2-lipidA => ADP + H+ + heptosyl-phospho-heptosyl-heptosyl-kdo2-lipidA  (cytosol)
   Genes: ECP03048165_RS22005

11. LPS heptose kinase II (LPS core synthesis), EC 2.7.1.167
   ATP + heptosyl-phospho-heptosyl-heptosyl-kdo2-lipidA => ADP + H+ + phospho-heptosyl-phospho-heptosyl-heptosyl-kdo2-lipidA  (cytosol)
   Genes: ECP03048165_RS21985

12. 3-deoxy-D-manno-octulosonic acid transferase III (LPS core biosynthesis), EC 2.4.99.12
   CMP-3-deoxy-D-manno-octulosonate + phospho-heptosyl-phospho-heptosyl-heptosyl-kdo2-lipidA => CMP + H+ + kdo-phospho-heptosyl-phospho-heptosyl-heptosyl-kdo2-lipidA  (cytosol)

13. rhamnosyltransferase I (LPS core biosynthesis), EC 2.4.1.-
   dTDP-L-rhamnose + kdo-phospho-heptosyl-phospho-heptosyl-heptosyl-kdo2-lipidA => dTDP + H+ + inner core oligosaccharide lipid A (E coli)  (cytosol)

14. glucosyltransferase I (LPS core synthesis), EC 2.4.1.-
   inner core oligosaccharide lipid A (E coli) + UDPglucose => glucosyl-inner core oligosaccharide lipid A + H+ + UDP  (cytosol)
   Genes: ECP03048165_RS22000

15. galactosyltransferase I (LPS core synthesis), EC 2.4.1.-
   glucosyl-inner core oligosaccharide lipid A + UDPglucose => galactosyl-glucosyl-inner core oligosaccharide lipid A + H+ + UDP  (cytosol)

16. glucosyltransferase II (LPS core synthesis), EC 2.4.1.-
   galactosyl-glucosyl-inner core oligosaccharide lipid A + UDPglucose => glucosyl-galactosyl-glucosyl-inner core oligosaccharide lipid A + H+ + UDP  (cytosol)
   Genes: ECP03048165_RS21990

17. glucosyltransferase III (LPS core synthesis), EC 2.4.1.-
   glucosyl-galactosyl-glucosyl-inner core oligosaccharide lipid A + UDPglucose => glucosyl-glucosyl-galactosyl-glucosyl-inner core oligosaccharide lipid A + H+ + UDP  (cytosol)

18. heptosyltransferase IV (LPS core synthesis), EC 2.4.1.56
   ADP-L-glycero-D-manno-heptose + glucosyl-glucosyl-galactosyl-glucosyl-inner core oligosaccharide lipid A => ADP + core oligosaccharide lipid A + H+  (cytosol)
   Genes: ECP03048165_RS21975

19. 3-deoxy-D-manno-octulosonic acid transferase, EC 2.4.99.12
   CMP-3-deoxy-D-manno-octulosonate + 2,3,23-Tetrakis(beta-hydroxymyristoyl)-D-glucosaminyl-1,6-beta-D-glucosamine 1,4-bisphosphate => CMP + H+ + KDO-lipid IV(A)  (cytosol)

20. sedoheptulose 7-phosphate isomerase (reversible), EC 5.3.1.-
   Sedoheptulose 7-phosphate <=> D-Glycero-D-manno-heptose 7-phosphate  (cytosol)

21. D-glycero-D-manno-heptose 7-phosphate kinase, EC 2.7.1.167, 2.7.7.70
   ATP + D-Glycero-D-manno-heptose 7-phosphate => ADP + D-Glycero-D-manno-heptose 1,7-bisphosphate + H+  (cytosol)

22. D-glycero-D-manno-heptose 1,7-bisphosphate phosphatase, EC 3.1.3.82, 3.1.3.83
   D-Glycero-D-manno-heptose 1,7-bisphosphate + H2O => D-Glycero-D-manno-heptose 1-phosphate + phosphate  (cytosol)
   Genes: ECP03048165_RS03120

23. D-glycero-D-manno-hepose 1-phosphate adenyltransferase, EC 2.7.1.167, 2.7.7.70
   ATP + D-Glycero-D-manno-heptose 1-phosphate + H+ => ADP-D-glycero-D-manno-heptose + Diphosphate  (cytosol)

24. ADP-D-glycero-D-manno-heptose epimerase, EC 5.1.3.20
   ADP-D-glycero-D-manno-heptose => ADP-L-glycero-D-manno-heptose  (cytosol)
   Genes: ECP03048165_RS21955

25. dTDP-4-dehydrorhamnose reductase, reversible, EC 1.1.1.133
   dTDP-4-dehydro-6-deoxy-L-mannose(2-) + H+ + NADPH <=> dTDP-L-rhamnose + NADP+  (cytosol)
   Genes: ECP03048165_RS13530

26. UDP-3-O-acetylglucosamine deacetylase, EC 3.5.1.108
   H2O + UDP-3-O-(3-hydroxytetradecanoyl)-N-acetylglucosamine => Acetate + UDP-3-O-(3-hydroxytetradecanoyl)-D-glucosamine  (cytosol)
   Genes: ECP03048165_RS02585

27. UDP-3-O-(3-hydroxymyristoyl)glucosamine acyltransferase, EC 2.3.1.191
   (R)-3-Hydroxytetradecanoyl-[acyl-carrier protein] + UDP-3-O-(3-hydroxytetradecanoyl)-D-glucosamine => acyl carrier protein + H+ + UDP-2,3-bis(3-hydroxytetradecanoyl)glucosamine  (cytosol)
   Genes: ECP03048165_RS02995

28. Lipid A disaccaride synthase, EC 2.4.1.182
   2,3-Bis(3-hydroxytetradecanoyl)-beta-D-glucosaminyl 1-phosphate + UDP-2,3-bis(3-hydroxytetradecanoyl)glucosamine => H+ + Lipid A Disaccharide + UDP  (cytosol)
   Genes: ECP03048165_RS03010

29. Tetraacyldisaccharide 4kinase, EC 2.7.1.130
   ATP + Lipid A Disaccharide => ADP + H+ + 2,3,23-Tetrakis(beta-hydroxymyristoyl)-D-glucosaminyl-1,6-beta-D-glucosamine 1,4-bisphosphate  (cytosol)
   Genes: ECP03048165_RS06930

30. UDP-sugar hydrolase, EC 3.6.1.45
   H2O + UDP-2,3-bis(3-hydroxytetradecanoyl)glucosamine => 2 H+ + 2,3-Bis(3-hydroxytetradecanoyl)-beta-D-glucosaminyl 1-phosphate + UMP  (cytosol)
   Genes: ECP03048165_RS05150